Pathway: Methane metabolism - Ralstonia pickettii 12D
KEGG pathway rpf00680
Organism: Ralstonia pickettii 12D (Prokaryotes > Bacteria > Betaproteobacteria > Ralstonia)
Genes are placed on KEGG's reference pathway by orthology. The organism may not use every step.
Class: Metabolism > Energy metabolism

[Serine biosynthesis, glycerate-3P => serine (module M00020, complete in this genome)]
1. 3-Phospho-D-glycerate => 3-Phosphonooxypyruvate. 3-Phospho-D-glycerate + NAD+ <=> 3-Phosphonooxypyruvate + NADH + H+ (R01513, EC 1.1.1.95). Catalysed by D-3-phosphoglycerate dehydrogenase / 2-oxoglutarate reductase: Rpic12D_3417, Rpic12D_4097.
2. 3-Phosphonooxypyruvate => O-Phospho-L-serine. O-Phospho-L-serine + 2-Oxoglutarate <=> 3-Phosphonooxypyruvate + L-Glutamate (R04173, EC 2.6.1.52). Catalysed by phosphoserine aminotransferase: Rpic12D_0844.
3. O-Phospho-L-serine => L-Serine. O-Phospho-L-serine + H2O <=> L-Serine + Orthophosphate (R00582, EC 3.1.3.3). Catalysed by phosphoserine phosphatase: Rpic12D_1577.

[Formaldehyde assimilation, serine pathway (module M00346, partly present)]
1. Glycine => L-Serine. 5,10-Methylenetetrahydrofolate + Glycine + H2O <=> Tetrahydrofolate + L-Serine (R00945, EC 2.1.2.1). Catalysed by glycine hydroxymethyltransferase: Rpic12D_0722.
2. L-Serine => Hydroxypyruvate. Reaction R00588. No gene is listed for this step.
3. Hydroxypyruvate => D-Glycerate. Reaction R01388. No gene is listed for this step.
4. D-Glycerate => 2-Phospho-D-glycerate. D-Glycerate + ATP <=> 2-Phospho-D-glycerate + ADP (R08572, EC 2.7.1.165). Catalysed by glycerate 2-kinase: Rpic12D_0377, Rpic12D_3154.
5. 2-Phospho-D-glycerate <=> Phosphoenolpyruvate. 2-Phospho-D-glycerate <=> Phosphoenolpyruvate + H2O (R00658, EC 4.2.1.11). Catalysed by enolase 1/2/3: Rpic12D_1068.
6. Phosphoenolpyruvate => Oxaloacetate. Orthophosphate + Oxaloacetate <=> H2O + Phosphoenolpyruvate + CO2 (R00345, EC 4.1.1.31). Catalysed by phosphoenolpyruvate carboxylase: Rpic12D_2167.
7. Oxaloacetate => (S)-Malate. (S)-Malate + NAD+ <=> Oxaloacetate + NADH + H+ (R00342, EC 1.1.1.37). Catalysed by malate dehydrogenase: Rpic12D_1829.
8. (S)-Malate => L-Malyl-CoA. Reaction R01256. No gene is listed for this step.
9. L-Malyl-CoA => Glyoxylate. Reaction R00473. No gene is listed for this step.
10. Glyoxylate => Glycine. Reaction R00588. No gene is listed for this step.

[Formaldehyde assimilation, xylulose monophosphate pathway (module M00344, partly present)]
1. Formaldehyde => Glycerone. Reaction R01440. No gene is listed for this step.
2. Glycerone => Glycerone phosphate. Reaction R01011. No gene is listed for this step.
3. Glycerone phosphate <=> D-Fructose 1,6-bisphosphate. D-Fructose 1,6-bisphosphate <=> Glycerone phosphate + D-Glyceraldehyde 3-phosphate (R01068, EC 4.1.2.13). Catalysed by fructose-bisphosphate aldolase, class II: Rpic12D_0480.
4. D-Fructose 1,6-bisphosphate => D-Fructose 6-phosphate. D-Fructose 1,6-bisphosphate + H2O <=> D-Fructose 6-phosphate + Orthophosphate (R00762, EC 3.1.3.11). Catalysed by fructose-1,6-bisphosphatase I: Rpic12D_1943.

[Further reactions]
Acetate <=> Acetyl phosphate. ATP + Acetate <=> ADP + Acetyl phosphate (R00315, EC 2.7.2.1). Catalysed by acetate kinase: Rpic12D_4427.
Acetyl phosphate <=> Acetyl-CoA. Acetyl-CoA + Orthophosphate <=> CoA + Acetyl phosphate (R00230, EC 2.3.1.8). Catalysed by phosphate acetyltransferase: Rpic12D_4426.
Acetate <=> Acetyl-CoA. ATP + Acetate + CoA <=> AMP + Diphosphate + Acetyl-CoA (R00235, EC 6.2.1.1). Catalysed by acetyl-CoA synthetase: Rpic12D_1775, Rpic12D_3568, Rpic12D_4087, Rpic12D_4255.
(2R)-O-Phospho-3-sulfolactate => (2R)-3-Sulfolactate. (2R)-O-Phospho-3-sulfolactate + H2O <=> (2R)-3-Sulfolactate + Orthophosphate (R05789, EC 3.1.3.71). Catalysed by 2-phosphosulfolactate phosphatase: Rpic12D_1194.
(2R)-3-Sulfolactate => 3-Sulfopyruvate. (2R)-3-Sulfolactate + NAD+ <=> 3-Sulfopyruvate + NADH + H+ (R07136, EC 1.1.1.37). Catalysed by malate dehydrogenase: Rpic12D_1829.
D-Fructose 6-phosphate => D-Fructose 1,6-bisphosphate. ATP + D-Fructose 6-phosphate <=> ADP + D-Fructose 1,6-bisphosphate (R00756, EC 2.7.1.11). Catalysed by 6-phosphofructokinase 2: Rpic12D_4520.
L-Serine => 5,10-Methylenetetrahydromethanopterin. L-Serine + 5,6,7,8-Tetrahydromethanopterin <=> 5,10-Methylenetetrahydromethanopterin + Glycine + H2O (R09099, EC 2.1.2.1). Catalysed by glycine hydroxymethyltransferase: Rpic12D_0722.
2-Phospho-D-glycerate <=> 3-Phospho-D-glycerate (R01518, EC 5.4.2.11). Catalysed by 2,3-bisphosphoglycerate-dependent phosphoglycerate mutase: Rpic12D_0228; 2,3-bisphosphoglycerate-dependent phosphoglycerate mutase: Rpic12D_0389.
Formate => CO2. Formate + NAD+ <=> H+ + CO2 + NADH (R00519, EC 1.17.1.9). Catalysed by formate dehydrogenase major subunit: Rpic12D_2182, Rpic12D_3566, Rpic12D_4523; formate dehydrogenase iron-sulfur subunit: Rpic12D_2181, Rpic12D_3567, Rpic12D_4524; formate dehydrogenase subunit gamma: Rpic12D_2179.
Pyruvate => Phosphoenolpyruvate. ATP + Pyruvate + H2O <=> AMP + Phosphoenolpyruvate + Orthophosphate (R00199, EC 2.7.9.2). Catalysed by pyruvate, water dikinase: Rpic12D_1362, Rpic12D_4522.
S-(Hydroxymethyl)glutathione => S-Formylglutathione. S-(Hydroxymethyl)glutathione + NAD+ <=> S-Formylglutathione + NADH + H+ (R06983, EC 1.1.1.284). Catalysed by S-(hydroxymethyl)glutathione dehydrogenase / alcohol dehydrogenase: Rpic12D_0522.
S-Formylglutathione => Formate. S-Formylglutathione + H2O <=> Formate + Glutathione (R00527, EC 3.1.2.12). Catalysed by S-formylglutathione hydrolase: Rpic12D_0521.

[Modules complete in this genome]
Serine biosynthesis, glycerate-3P => serine (M00020)
